Methane metabolism in Escherichia coli MP021017 2
Subsystem of AGORA2 Escherichia coli MP021017 2, a genome-scale metabolic model of Escherichia coli MP021017 2, version 2.01. It holds 5 reactions and 6 genes.

1. 6-phospho-3-hexuloisomerase, EC 5.3.1.27
   D-arabino-6-Phospho-hex-3-ulose ⇌ D-Fructose 6-phosphate  (cytosol)
   Genes: WP_001149592.1 or ECMP0210172_RS21265

2. alpha,beta-Dihydroxyethyl-TPP:formaldehyde glycolaldehydetransferase
   alpha,beta-Dihydroxyethyl-ThDP + formaldehyde ⇌ glycerone + H+ + Thiamine diphosphate  (cytosol)
   Genes: WP_001408462.1

3. D-Xylulose-5-phosphate:formaldehyde glycolaldehydetransferase
   formaldehyde + D-xylulose 5-phosphate(2-) ⇌ glycerone + Glyceraldehyde 3-phosphate  (cytosol)
   Genes: WP_001408462.1

4. formaldehyde dehydrogenase, EC 1.1.1, 1.1.1.284
   hydroxymethylglutathione + NAD+ ⇌ S-formylglutathionate(1-) + H+ + NADH  (cytosol)
   Genes: ECMP0210172_RS03005 or WP_000842100.1

5. S-(hydroxymethyl)glutathione:NADP+ oxidoreductase, EC 1.1.1.284
   S-(hydroxymethyl)glutathione(1-) + NADP+ ⇌ S-formylglutathionate(1-) + H+ + NADPH  (cytosol)
   Genes: WP_001408581.1 or (ECMP0210172_RS03005 or WP_000842100.1)